Fatty Acid Degradation in Parabacteroides sp. 426-9 (metagenomic species pangenome msp_0155)
Subsystem of Gut microbiome atlas model msp_0155, a genome-scale metabolic model of Parabacteroides sp. 426-9 (metagenomic species pangenome msp_0155). It holds 8 reactions.
The model file names no subsystems; reactions are grouped by the subsystem or pathway that their identifiers have in BiGG, VMH, KEGG or MetaCyc, so a group may be only a fragment of its pathway.

- Crotonyl-CoA + FADH2 → FAD + Butyryl-CoA in the cytosol. Butanoyl-CoA:oxygen 2-oxidoreductase (EC 1.3.3.6, 1.3.99.2, 1.3.99.3, 1.3.99.-), no gene assigned.
- FADH2 + (2E)-Hexadecenoyl-CoA → FAD + Palmitoyl-CoA in the cytosol. Palmitoyl-CoA:oxygen 2-oxidoreductase (EC 1.3.3.6, 1.3.99.3, 1.3.99.13, 1.3.99.-), no gene assigned.
- FADH2 + (2E)-Octenoyl-CoA → FAD + Octanoyl-CoA in the cytosol. Octanoyl-CoA:oxygen 2-oxidoreductase (EC 1.3.3.6, 1.3.99.3, 1.3.99.13, 1.3.99.-), no gene assigned.
- FADH2 + (2E)-Dodecenoyl-CoA → FAD + Lauroyl-CoA in the cytosol. Lauroyl-CoA:(acceptor) 2,3-oxidoreductase (EC 1.3.3.6, 1.3.99.3, 1.3.99.13, 1.3.99.-), no gene assigned.
- FADH2 + (2E)-Tetradecenoyl-CoA → FAD + Myristoyl-CoA in the cytosol. Tetradecanoyl-CoA:(acceptor) 2,3-oxidoreductase (EC 1.3.3.6, 1.3.99.3, 1.3.99.13, 1.3.99.-), no gene assigned.
- FADH2 + (2E)-Hexenoyl-CoA → FAD + Hexanoyl-CoA in the cytosol. Hexanoyl-CoA:(acceptor) 2,3-oxidoreductase (EC 1.3.3.6, 1.3.99.2, 1.3.99.3, 1.3.99.13, 1.3.99.-), no gene assigned.
- FADH2 + (2E)-Decenoyl-CoA → FAD + Decanoyl-CoA in the cytosol. Decanoyl-CoA:(acceptor) 2,3-oxidoreductase (EC 1.3.3.6, 1.3.99.3, 1.3.99.13, 1.3.99.-), no gene assigned.
- NAD + Reduced rubredoxin ⇌ NADH + H+ + Oxidized rubredoxin in the cytosol. Rubredoxin:NAD+ oxidoreductase (EC 1.18.1.1, 1.18.1.4), no gene assigned.